One subsystem of AGORA2 Staphylococcus epidermidis VCU118, a genome-scale metabolic model of Staphylococcus epidermidis VCU118, version 2.01: 8 reactions and 14 genes.

reaction | equation | compartment | EC | gene rule | PMID
2-Hydroxy-3-oxoadipate glyoxylate-lyase (carboxylating) | 2-Hydroxy-3-oxoadipate + Carbon dioxide <-> 2-Oxoglutarate + glyoxylate + proton | cytosol | - | SEVCU118_RS09630 | -
glu-L[c]:ferredoxin oxidoreductase (transaminating) | Oxidized ferredoxin + 2 L-glutamate <-> 2-Oxoglutarate + Reduced ferredoxin + L-glutamine | cytosol | 1.4.7.1 | 904336.3.215_5.peg | -
Glyoxylate Oxidase | glyoxylate + Water + Nicotinamide adenine dinucleotide -> 2 proton + Nicotinamide adenine dinucleotide - reduced + oxalate(2-) | cytosol | - | WP_002486439.1 or SEVCU118_RS06365 or SEVCU118_RS02675 or WP_002475465.1 or WP_002487311.1 or WP_002486418.1 | -
Glycolate dehydrogenase (NAD) | glyoxylate + proton + Nicotinamide adenine dinucleotide - reduced -> glycolate + Nicotinamide adenine dinucleotide | cytosol | 1.1.1.26 | ((SEVCU118_RS00705 or SEVCU118_RS03980) and (SEVCU118_RS00705 or SEVCU118_RS03980)) or (SEVCU118_RS03980 or SEVCU118_RS00705) | -
Glycolate Dehydrogenase (NADP) | glyoxylate + proton + Nicotinamide adenine dinucleotide phosphate - reduced -> glycolate + Nicotinamide adenine dinucleotide phosphate | cytosol | 1.1.1.79 | (SEVCU118_RS03980 or SEVCU118_RS00705) and (SEVCU118_RS00705 or SEVCU118_RS03980) | -
Formate Dehydrogenase | Formate + Nicotinamide adenine dinucleotide -> Carbon dioxide + Nicotinamide adenine dinucleotide - reduced | cytosol | 1.2.1.2 | SEVCU118_RS04005 or SEVCU118_RS04500 | -
Glycoaldehyde:CO2 ligase | Carbon dioxide + glycolaldehyde -> proton + 3-hydroxypyruvate | cytosol | 4.1.1.40 | - | -
Phosphoglycolate Phosphatase | 2-phosphonatoglycolate(3-) + Water -> glycolate + hydrogenphosphate | cytosol | 3.1.3.18 | SEVCU118_RS03330 or SEVCU118_RS04070 | -

Genes: SEVCU118_RS09630, SEVCU118_RS04005, SEVCU118_RS04500, 904336.3.215_5.peg, WP_002486439.1, SEVCU118_RS06365, SEVCU118_RS02675, WP_002475465.1, WP_002487311.1, WP_002486418.1, SEVCU118_RS00705, SEVCU118_RS03980, SEVCU118_RS03330, SEVCU118_RS04070

Subsystem: Glyoxylate and dicarboxylate metabolism